# De Novo Triacylglycerol Biosynthesis TG(a-25:0/10:0/i-19:0) (SMP0163039)

Organism: Bos taurus
Category: Metabolite Pathway / Metabolic
Propagated by homology from SMP0038759

## Description
A triglyceride (TG, triacylglycerol, TAG, or triacylglyceride) is an ester derived from glycerol and three fatty acids. Triglycerides are the main constituents of body fat in humans and other animals, as well as vegetable fat. They are also present in the blood to enable the bidirectional transference of adipose fat and blood glucose from the liver, and are a major component of human skin oils. (Wikipedia) De novo biosynthesis of triglycerides is also known as the phosphatidic acid pathway, and it is mainly associated with the liver and adipose tissue. All membrane-localized enzymes are coloured dark green in the image. First, dihydroxyacetone phosphate (or glycerone phosphate) from glycolysis is used by the cytosolic enzyme glycerol-3-phosphate dehydrogenase [NAD(+)] to synthesize sn-glycerol 3-phosphate. Second, the mitochondrial outer membrane enzyme glycerol-3-phosphate acyltransferase esterifies an acyl-group to the sn-1 position of sn-glycerol 3-phosphate to form 1-acyl-sn-glycerol 3-phosphate (lysophosphatidic acid or LPA). The next three steps are localized to the endoplasmic reticulum membrane. The enzyme 1-acyl-sn-glycerol-3-phosphate acyltransferase converts LPA into phosphatidic acid (1,2-diacyl-sn-glycerol 3-phosphate) by esterifying an acyl-group to the sn-2 position of the glycerol backbone. Next, magnesium-dependent phosphatidate phosphatase catalyzes the conversion of phosphatidic acid into diacylglycerol. Last, the enzyme diacylglycerol O-acyltransferase synthesizes triacylglycerol from diacylglycerol and a fatty acyl-CoA.

## Reactions among these elements
1. Dihydroxyacetone phosphate + NADH => Glycerol 3-phosphate + NAD; enzyme: Glycerol-3-phosphate dehydrogenase [NAD(+)], cytoplasmic (GPD1)
2. Anteisopentacosanoyl-CoA + Glycerol 3-phosphate => Coenzyme A + LysoPA(a-25:0/0:0); enzyme: Glycerol-3-phosphate acyltransferase (GNPAT)
3. LysoPA(a-25:0/0:0) + Decanoyl-CoA => Coenzyme A + PA(a-25:0/10:0); enzyme: 1-Acyl-sn-glycerol-3-phosphate acyltransferase
4. PA(a-25:0/10:0) + Water => DG(a-25:0/10:0/0:0) + Phosphate; enzyme: Phosphatidate phosphatase
5. DG(a-25:0/10:0/0:0) + Isononadecanoyl-CoA => TG(a-25:0/10:0/i-19:0) + Coenzyme A; enzyme: Diacylglycerol O-acyltransferase

## Proteins
Glycerol-3-phosphate dehydrogenase [NAD(+)], cytoplasmic (GPD1, Q5EA88)

## Metabolites
Anteisopentacosanoyl-CoA; Coenzyme A; Decanoyl-CoA; DG(a-25:0/10:0/0:0); Dihydroxyacetone phosphate; Glycerol 3-phosphate; Hydrogen Ion; Isononadecanoyl-CoA; LysoPA(a-25:0/0:0); NAD; NADH; PA(a-25:0/10:0); Phosphate; TG(a-25:0/10:0/i-19:0); Water

## References
PMID 16305752, PMID 16276094, PMID 11860120, PMID 19393038, PMID 11827942, PMID 12077321